AGORA2 Klebsiella pneumoniae 540 1460: ROS detoxification
Organism: Klebsiella pneumoniae 540 1460
3 reactions and 6 genes.
Reactions are grouped by the subsystem they have in other AGORA2 strains.

1. Superoxide Dismutase, EC 1.15.1.1
   2 H+ + 2 superoxide → Hydrogen peroxide + O2  (cytoplasm)
   Genes: J053_RS11680 or J053_RS12405 or J053_RS12455

2. hydrogen peroxide reductase (thioredoxin), EC 1.11.1.7
   Hydrogen peroxide + Reduced thioredoxin → 2 H2O + Oxidized thioredoxin  (cytoplasm)
   Genes: J053_RS21175

3. Hydrogen-Peroxide:Hydrogen-Peroxide Oxidoreductase Ec:1.11.1.6
   2 Hydrogen peroxide → 2 H2O + O2  (cytoplasm)
   Genes: J053_RS22800 or J053_RS09415 or J053_RS22800 or J053_RS09415